Inositol phosphate metabolism in Clostridium perfringens (strain SM101 / Type A)
Subsystem of Path2Models BMID000000141369, a genome-scale metabolic model of Clostridium perfringens (strain SM101 / Type A). It holds 3 reactions and 3 genes.
The model assigns no subsystems; reactions are grouped by the KEGG pathway of their KEGG reaction, so a group may be only a fragment of its pathway. Arrows are two-way because the pipeline did not curate directions.

1. D-glyceraldehyde-3-phosphate aldose-ketose-isomerase (MNXR5115_i), EC 5.3.1.1
   glycerone phosphate <=> D-glyceraldehyde 3-phosphate  (intracellular)
   Genes: CPR_1299 or MetaCyc_GI76_1314_MONOMER

2. 1-Phosphatidyl-D-myo-inositol inositolphosphohydrolase (MNXR15313_i), EC 3.1.4.3, 4.6.1.13
   H2O + a 1-phosphatidyl-1D-myo-inositol <=> 1,2-diacyl-sn-glycerol + 1D-myo-inositol 1-phosphate(2-)  (intracellular)
   Genes: CPR_0041

3. 1-Phosphatidyl-1D-myo-inositol-4,5-bisphosphate inositoltrisphosphohydrolase (MNXR54751_i), EC 3.1.4.11
   H2O + 1-phosphatidyl-1D-myo-inositol 3,4-bisphosphate <=> H(+) + 1D-myo-inositol 1,4,5-trisphosphate + 1,2-diacyl-sn-glycerol  (intracellular)

Genes: CPR_1299, MetaCyc_GI76_1314_MONOMER, CPR_0041